AGORA2 Lachnoclostridium nov ERR2230115: Vitamin B6 metabolism
Organism: Lachnoclostridium nov ERR2230115
8 reactions and 8 genes.
Reactions are grouped by the subsystem they have in other AGORA2 strains.

reaction | equation | compartment | EC | gene rule | PMID
Erythrose 4-phosphate dehydrogenase | D-Erythrose 4-phosphate + H2O + NAD+ ⇌ 4-Phospho-D-erythronate + 2 H+ + NADH | cytoplasm | 1.2.1.72 | ERR2230115.contigs.RAST.CDS.3117 | -
Pyridoxine biosynthesis glutamine amidotransferase | Glyceraldehyde 3-phosphate + L-glutamine + D-ribulose 5-phosphate(2-) → L-glutamate + 3 H2O + H+ + phosphate + Pyridoxal 5-phosphate | cytoplasm | 2.4.2.- | ERR2230115.contigs.RAST.CDS.2442 or ERR2230115.contigs.RAST.CDS.2573 or ERR2230115.contigs.RAST.CDS.2572 | -
O-Phospho-4-hydroxy-L-threonine:2-oxoglutarate aminotransferase | L-glutamate + 2-Oxo-3-hydroxy-4-phosphobutanoate ⇌ 2-Oxoglutarate + O-Phospho-4-hydroxy-L-threonine | cytoplasm | 2.6.1.52 | ERR2230115.contigs.RAST.CDS.3277 | -
4-Hydroxy-L-threonine synthase | H2O + O-Phospho-4-hydroxy-L-threonine → 4-Hydroxy-L-threonine + phosphate | cytoplasm | 4.2.3.1 | ERR2230115.contigs.RAST.CDS.2063 | -
NAD-dependent threonine 4-phosphate dehydrogenase | NAD+ + O-Phospho-4-hydroxy-L-threonine ⇌ 2-Amino-3-oxo-4-phosphonooxybutyrate + H+ + NADH | cytoplasm | 1.1.1.262 | ERR2230115.contigs.RAST.CDS.10 | -
Pyridoxamine Kinase | ATP + Pyridoxamine → ADP + H+ + Pyridoxamine 5-phosphate | cytoplasm | 2.7.1.35 | ERR2230115.contigs.RAST.CDS.2534 | -
Pyridoxal Kinase | ATP + Pyridoxal → ADP + H+ + Pyridoxal 5-phosphate | cytoplasm | 2.7.1.35 | ERR2230115.contigs.RAST.CDS.2534 | -
Pyridoxine Kinase | ATP + Pyridoxine → ADP + H+ + Pyridoxine 5-phosphate | cytoplasm | 2.7.1.35 | ERR2230115.contigs.RAST.CDS.2534 | -

Genes: ERR2230115.contigs.RAST.CDS.2063, ERR2230115.contigs.RAST.CDS.3117, ERR2230115.contigs.RAST.CDS.3277, ERR2230115.contigs.RAST.CDS.10, ERR2230115.contigs.RAST.CDS.2442, ERR2230115.contigs.RAST.CDS.2573, ERR2230115.contigs.RAST.CDS.2572, ERR2230115.contigs.RAST.CDS.2534